One subsystem of AGORA2 Bacillus thuringiensis IBL 4222, a genome-scale metabolic model of Bacillus thuringiensis IBL 4222, version 2.01: 12 reactions and 29 genes.

1. 3-deoxy-D-arabino-heptulosonate 7-phosphate synthetase, EC 4.1.2.15
   D-Erythrose 4-phosphate + H2O + Phosphoenolpyruvate -> 2-Dehydro-3-deoxy-D-arabino-heptonate 7-phosphate + phosphate  (cytosol)
   Genes: (BTHUR0014_RS13205 or BTHUR0014_RS21555 or BTHUR0014_RS21560) and unknown genes

2. 3-dehydroquinate synthase, EC 4.2.3.4
   2-Dehydro-3-deoxy-D-arabino-heptonate 7-phosphate -> 3-Dehydroquinate + phosphate  (cytosol)
   Genes: BTHUR0014_RS07190

3. 3-dehydroquinate dehydratase, irreversible, EC 4.2.1.10
   3-Dehydroquinate -> 3-Dehydroshikimate + H2O  (cytosol)
   Genes: BTHUR0014_RS19420

4. shikimate dehydrogenase, EC 1.1.1.25
   3-Dehydroshikimate + H+ + NADPH <-> NADP+ + Shikimate  (cytosol)
   Genes: BTHUR0014_RS20075

5. shikimate kinase, EC 2.7.1.71
   ATP + Shikimate -> ADP + H+ + Shikimate 5-phosphate  (cytosol)
   Genes: 527020.3.1475_1.peg

6. 3-phosphoshikimate 1-carboxyvinyltransferase, EC 2.5.1.19
   Phosphoenolpyruvate + Shikimate 5-phosphate <-> 5-O-(1-Carboxyvinyl)-3-phosphoshikimate + phosphate  (cytosol)
   Genes: 527020.3.30.peg

7. chorismate synthase, EC 4.2.3.5
   5-O-(1-Carboxyvinyl)-3-phosphoshikimate -> chorismate + phosphate  (cytosol)
   Genes: 527020.3.27_9.peg or 527020.3.5519_9.peg

8. chorismate mutase, EC 5.4.99.5
   chorismate -> Prephenate  (cytosol)
   Genes: 527020.3.1947_10.peg or 527020.3.1948_10.peg or 527020.3.1949_10.peg or 527020.3.26_10.peg

9. L-arogenate:2-oxoglutarate aminotransferase, EC 2.6.1.57
   L-Arogenate + Oxaloacetate <-> L-aspartate + Prephenate  (cytosol)
   Genes: 527020.3.159_21.peg or 527020.3.2194_21.peg or 527020.3.28_17_20.peg or 527020.3.28_17_20.peg or 527020.3.3940_21.peg or 527020.3.4519_21.peg or 527020.3.5521_17_20.peg or 527020.3.5521_17_20.peg or 527020.3.5547_16_21.peg or 527020.3.5547_16_21.peg or 527020.3.5993_21.peg or 527020.3.6533_21.peg or 527020.3.6561_21.peg or 527020.3.6612_21.peg or 527020.3.6634_21.peg or 527020.3.904_21.peg

10. prephenate dehydratase, EC 4.2.1.51
   H+ + Prephenate -> CO2 + H2O + keto-phenylpyruvate  (cytosol)
   Genes: 527020.3.1752_13.peg

11. Phenylalanine Transaminase, EC 2.6.1.1, 2.6.1.42, 2.6.1.5, 2.6.1.57, 2.6.1.58, 2.6.1.9
   2-Oxoglutarate + L-phenylalanine <-> L-glutamate + keto-phenylpyruvate  (cytosol)
   Genes: 527020.3.159_21.peg or 527020.3.2194_21.peg or 527020.3.28_17_20.peg or 527020.3.28_17_20.peg or 527020.3.3940_21.peg or 527020.3.4519_21.peg or 527020.3.5521_17_20.peg or 527020.3.5521_17_20.peg or 527020.3.5547_16_21.peg or 527020.3.5547_16_21.peg or 527020.3.5993_21.peg or 527020.3.6533_21.peg or 527020.3.6561_21.peg or 527020.3.6612_21.peg or 527020.3.6634_21.peg or 527020.3.904_21.peg

12. Phenylpyruvate:Oxygen Oxidoreductase (Hydroxylating, Decarboxylating), EC 1.13.11.27
   O2 + keto-phenylpyruvate -> 2-Hydroxyphenylacetate + CO2  (cytosol)
   Genes: BTHUR0014_RS01080

Subsystem: Phenylalanine metabolism